One subsystem of Path2Models BMID000000141795, a genome-scale metabolic model of Thermococcus gammatolerans (strain DSM 15229 / JCM 11827 / EJ3): 16 reactions and 23 genes.
The model assigns no subsystems; reactions are grouped by the KEGG pathway of their KEGG reaction, so a group may be only a fragment of its pathway. Arrows are two-way because the pipeline did not curate directions.

- D-fructofuranose 1,6-bisphosphate(4-) <-> D-glyceraldehyde 3-phosphate + glycerone phosphate in the intracellular. D-fructose-1,6-bisphosphate D-glyceraldehyde-3-phosphate-lyase (glycerone-phosphate-forming) (EC 4.1.2.13), encoded by fbp or fba or MetaCyc_GHFT_1785_MONOMER.
- glycerone phosphate <-> D-glyceraldehyde 3-phosphate in the intracellular. D-glyceraldehyde-3-phosphate aldose-ketose-isomerase (EC 5.3.1.1), encoded by tpiA or MetaCyc_GHFT_317_MONOMER.
- D-glyceraldehyde + glycerone phosphate <-> D-fructofuranose 1-phosphate(2-) in the intracellular. D-Fructose 1-phosphate D-glyceraldehyde-3-phosphate-lyase (EC 4.1.2.13), encoded by fbp or fba or MetaCyc_GHFT_1785_MONOMER.
- (S)-lactaldehyde + glycerone phosphate <-> L-fuculose 1-phosphate(2-) in the intracellular. L-Fuculose-1-phosphate lactaldehyde-lyase (EC 4.1.2.17), encoded by TGAM_RS00450 or MetaCyc_GHFT_90_MONOMER.
- H2O + D-fructofuranose 1,6-bisphosphate(4-) <-> beta-D-fructofuranose 6-phosphate(2-) + phosphate in the intracellular. D-Fructose-1,6-bisphosphate 1-phosphohydrolase (EC 3.1.3.11), encoded by fbp or TGAM_RS04175 or pfkC or MetaCyc_GHFT_125_MONOMER.
- H(+) + ADP + beta-D-fructofuranose 6-phosphate(2-) <-> beta-D-fructofuranose + ATP in the intracellular. ATP:D-fructose 6-phosphotransferase (EC 2.7.1.1, 2.7.1.4), encoded by TGAM_RS07930 or MetaCyc_GHFT_1595_MONOMER.
- beta-D-fructofuranose 6-phosphate(2-) <-> D-mannopyranose 6-phosphate(2-) in the intracellular. D-mannose-6-phosphate aldose-ketose-isomerase (EC 5.3.1.8), encoded by TGAM_RS04160 or MetaCyc_GHFT_835_MONOMER.
- alpha-D-mannose 1-phosphate(2-) <-> D-mannopyranose 6-phosphate(2-) in the intracellular. D-mannose 6-phosphate 1,6-phosphomutase (EC 5.4.2.8), encoded by glmM or MetaCyc_GHFT_833_MONOMER.
- H(+) + D-fructofuranose 1,6-bisphosphate(4-) + ADP <-> ATP + beta-D-fructofuranose 6-phosphate(2-) in the intracellular. ATP:D-fructose-6-phosphate 1-phosphotransferase (EC 2.7.1.11), encoded by fbp or TGAM_RS04175 or pfkC.
- H(+) + D-fructofuranose 1,6-bisphosphate(4-) + phosphate <-> diphosphate(3-) + beta-D-fructofuranose 6-phosphate(2-) in the intracellular. diphosphate:D-fructose-6-phosphate 1-phosphotransferase (EC 2.7.1.90), encoded by fbp or TGAM_RS04175 or pfkC.
- H(+) + GTP + alpha-D-mannose 1-phosphate(2-) <-> diphosphate(3-) + GDP-alpha-D-mannose in the intracellular. GTP:alpha-D-mannose-1-phosphate guanylyltransferase (EC 2.7.7.13), encoded by TGAM_RS04160 or TGAM_RS05615 or MetaCyc_GHFT_835_MONOMER.
- H(+) + 2-(alpha-D-mannosyl)-3-phosphonatoglycerate(3-) + GDP(2-) <-> H(+) + 3-phospho-D-glycerate + GDP-alpha-D-mannose in the intracellular. GDP-mannose:3-phosphoglycerate 3-a-D-mannosyltransferase (EC 2.4.1.217), encoded by mpgS or MetaCyc_GHFT_837_MONOMER.
- H(+) + GDP-alpha-D-mannose + phosphate <-> H(+) + GDP(2-) + alpha-D-mannose 1-phosphate(2-) in the intracellular. GDP:D-mannose-1-phosphate guanylyltransferase (EC 2.7.7.22), encoded by TGAM_RS04160 or TGAM_RS05615 or MetaCyc_GHFT_835_MONOMER.
- H2O + 2 NAD(+) + GDP-alpha-D-mannose <-> 3 H(+) + 2 NADH(2-) + GDP-D-mannuronate in the intracellular. GDP-D-mannose:NAD+ 6-oxidoreductase (EC 1.1.1.132), encoded by MetaCyc_GHFT_2199_MONOMER.
- 2-(alpha-D-mannosyl)-D-glycerate + phosphate <-> 2-(alpha-D-mannosyl)-3-phosphonatoglycerate(3-) + H2O in the intracellular. alpha-D-mannosyl-3-phosphoglycerate phosphohydrolase (EC 3.1.3.70), encoded by mpgP or MetaCyc_GHFT_836_MONOMER.
- L-fuculose <-> L-fucose in the intracellular. L-fucose aldose-ketose-isomerase (EC 5.3.1.25, 5.3.1.3), encoded by MetaCyc_GHFT_1596_MONOMER.

Genes: fbp, fba, MetaCyc_GHFT_1785_MONOMER, tpiA, MetaCyc_GHFT_317_MONOMER, TGAM_RS04175, pfkC, MetaCyc_GHFT_125_MONOMER, TGAM_RS07930, MetaCyc_GHFT_1595_MONOMER, TGAM_RS04160, MetaCyc_GHFT_835_MONOMER, glmM, MetaCyc_GHFT_833_MONOMER, TGAM_RS05615, TGAM_RS00450, MetaCyc_GHFT_90_MONOMER, mpgS, MetaCyc_GHFT_837_MONOMER, mpgP, MetaCyc_GHFT_836_MONOMER, MetaCyc_GHFT_1596_MONOMER, MetaCyc_GHFT_2199_MONOMER

Subsystem: Fructose and mannose metabolism